One subsystem of 553174.6 (emmamglass/ProbioticsAndWomensHealth), a genome-scale metabolic model of Prevotella melaninogenica ATCC 25845: 15 reactions and 14 genes.
The model file names no subsystems; reactions are grouped by the subsystem or pathway that their identifiers have in BiGG, VMH, KEGG or MetaCyc, so a group may be only a fragment of its pathway.
The model names genes by KEGG entries, such as pmz:HMPREF0659_A6903. These are probably homologs, not this organism's own genes.

1. (1S,2R)-1-C-(Indol-3-Yl)Glycerol 3-Phosphate D-Glyceraldehyde-3-Phosphate-Lyase, EC 4.1.2.8, 4.2.1.20
   Indoleglycerol phosphate <=> Glyceraldehyde3-phosphate + indol  (cytosol)
   Genes: pmz:HMPREF0659_A6903

2. L-Serine hydro-lyase (adding indoleglycerol-phosphate), EC 4.2.1.122, 4.2.1.20
   L-Serine + indol => L-Tryptophan + H2O  (cytosol)
   Genes: pmz:HMPREF0659_A6903

3. Shikimate 5-Dehydrogenase, EC 1.1.1.25, 1.1.1.282
   Shikimate + NADP <=> NADPH + H+ + 3-Dehydroshikimate  (cytosol)
   Genes: ptp:RCA23_c30470 or pmz:HMPREF0659_A6714

4. 3-DEHYDROQUINATE-DEHYDRATASE-RXN, EC 4.2.1.10
   5-Dehydroquinate <=> 3-Dehydroshikimate + H2O  (cytosol)
   Genes: pmz:HMPREF0659_A6335

5. ATP:shikimate 3-phosphotransferase, EC 2.7.1.71
   ATP + Shikimate <=> ADP + H+ + 3-phosphoshikimate  (cytosol)
   Genes: pmz:HMPREF0659_A5135

6. 3-Phosphoshikimate 1-Carboxyvinyltransferase, EC 2.5.1.19
   3-phosphoshikimate + Phosphoenolpyruvate => Phosphate + 5-O--1-Carboxyvinyl-3-phosphoshikimate  (cytosol)
   Genes: elt:FGE20_03965 or pmz:HMPREF0659_A5455

7. Chorismate Synthase, EC 4.2.3.5
   5-O--1-Carboxyvinyl-3-phosphoshikimate => Chorismate + Phosphate  (cytosol)
   Genes: pmz:HMPREF0659_A5519

8. ANS, EC 4.1.3.27
   L-Glutamine + Chorismate => Pyruvate + L-Glutamate + H+ + Anthranilate  (cytosol)
   Genes: pmz:HMPREF0659_A5927

9. ANPRT, EC 2.4.2.18
   Anthranilate + PRPP => PPi + N-5-phosphoribosyl-anthranilate + H+  (cytosol)
   Genes: daa:AKL17_1428

10. Pra Isomerase, EC 5.3.1.24
   N-5-phosphoribosyl-anthranilate <=> 1-(2-carboxyphenylamino)-1-deoxyribulose 5-phosphate  (cytosol)
   Genes: pmz:HMPREF0659_A5926

11. Chorismate Pyruvate-Lyase (Amino-Accepting; Anthranilate-Forming), EC 4.1.3.27
   NH3 + Chorismate => H2O + Pyruvate + H+ + Anthranilate  (cytosol)
   Genes: pmz:HMPREF0659_A5927

12. Chorismate Mutase, EC 5.4.99.5
   Chorismate => Prephenate  (cytosol)
   Genes: pmz:HMPREF0659_A5512

13. L-arogenate:2-oxoglutarate aminotransferase, EC 2.6.1.57, 2.6.1.78
   Pretyrosine + Oxaloacetate <=> Prephenate + L-Aspartate  (cytosol)
   Genes: mdv:C5Q96_00430

14. Phosphoenolpyruvate:D-Erythrose-4-Phosphate C-(1-Carboxyvinyl)Transferase (Phosphate Hydrolysing, 2-Carboxy-2-Oxoethyl-Forming), EC 2.5.1.54, 4.1.2.15
   H2O + Phosphoenolpyruvate + D-Erythrose4-phosphate => DAHP + Phosphate  (cytosol)

15. 3-Dehydroquinate-Synthase-Rxn.D, EC 4.2.3.4
   DAHP => 5-Dehydroquinate + Phosphate  (cytosol)
   Genes: pmz:HMPREF0659_A7146

Genes: daa:AKL17_1428, pmz:HMPREF0659_A5519, pmz:HMPREF0659_A6903, pmz:HMPREF0659_A7146, pmz:HMPREF0659_A6335, ptp:RCA23_c30470, pmz:HMPREF0659_A6714, elt:FGE20_03965, pmz:HMPREF0659_A5455, pmz:HMPREF0659_A5135, pmz:HMPREF0659_A5927, mdv:C5Q96_00430, pmz:HMPREF0659_A5512, pmz:HMPREF0659_A5926

Subsystem: Phenylalanine, tyrosine and tryptophan biosynthesis